Pyrimidine metabolism in Rhodococcus equi 103S
Subsystem of KBase model GCF_000196695.1, a genome-scale metabolic model of Rhodococcus equi 103S. It holds 39 reactions and 34 genes.
The model file names no subsystems; reactions are grouped by the subsystem or pathway that their identifiers have in BiGG, VMH, KEGG or MetaCyc, so a group may be only a fragment of its pathway.

1. ATP:CMP phosphotransferase (rxn00364_c0), EC 2.7.4.14, 2.7.4.25
   ATP + CMP + H+ <-> ADP + CDP  (cytosol)
   Genes: REQ_RS12040
   KEGG R00512

2. 2'-Deoxycytidine diphosphate:oxidized-thioredoxin 2'-oxidoreductase (rxn06076_c0), EC 1.17.4.1
   CDP + trdrd -> H2O + dCDP + trdox  (cytosol)
   Genes: REQ_RS15670 and REQ_RS15660 and REQ_RS15665 and REQ_RS00715
   KEGG R02024

3. ATP:dCDP phosphotransferase (rxn01673_c0), EC 2.7.4.6
   ATP + dCDP <-> ADP + dCTP  (cytosol)
   Genes: REQ_RS14640
   KEGG R02326

4. dCTP aminohydrolase (rxn01672_c0), EC 3.5.4.13
   H2O + H+ + dCTP -> NH3 + dUTP  (cytosol)
   Genes: REQ_RS19945
   KEGG R02325

5. ATP:dUDP phosphotransferase (rxn01678_c0), EC 2.7.4.6
   ATP + dUDP <-> ADP + dUTP  (cytosol)
   Genes: REQ_RS14640
   KEGG R02331

6. dUTP nucleotidohydrolase (rxn01519_c0), EC 3.6.1.19, 3.6.1.23
   H2O + dUTP -> PPi + 2 H+ + dUMP  (cytosol)
   Genes: REQ_RS09930
   KEGG R02100

7. 2'-Deoxyuridine 5'-monophosphate phosphohydrolase (rxn01521_c0), EC 3.1.3.5
   H2O + dUMP -> Phosphate + Deoxyuridine  (cytosol)
   Genes: REQ_RS01290
   KEGG R02102

8. deoxyuridine:orthophosphate 2-deoxy-D-ribosyltransferase (rxn01799_c0), EC 2.4.2.1, 2.4.2.23, 2.4.2.3
   Phosphate + Deoxyuridine <-> Uracil + deoxyribose-1-phosphate  (cytosol)
   Genes: REQ_RS16770
   KEGG R02484

9. uracil hydro-lyase (adding D-ribose 5-phosphate;pseudouridine-5'-phosphate-forming) (rxn00776_c0), EC 3.2.-.-, 4.2.1.70
   Uracil + ribose-5-phosphate -> H2O + Pseudouridine 5'-phosphate  (cytosol)
   Genes: (REQ_RS09400 and REQ_RS17430) or (REQ_RS06520 and REQ_RS11335 and REQ_RS04365 and REQ_RS13520)
   KEGG R01055

10. UMP:diphosphate phospho-alpha-D-ribosyltransferase (rxn00711_c0), EC 2.4.2.9
   Uracil + PRPP -> PPi + H+ + UMP  (cytosol)
   Genes: REQ_RS16790 and REQ_RS10595
   KEGG R00966

11. Uridine 5'-monophosphate phosphohydrolase (rxn00708_c0), EC 3.1.3.5
   H2O + UMP -> Phosphate + Uridine  (cytosol)
   Genes: REQ_RS01290
   KEGG R00963

12. GTP:uridine 5'-phosphotransferase (rxn00713_c0), EC 2.7.1.48
   GTP + Uridine <-> GDP + H+ + UMP  (cytosol)
   Genes: REQ_RS06380
   KEGG R00968

13. ATP:uridine 5'-phosphotransferase (rxn00709_c0), EC 2.7.1.48
   ATP + Uridine <-> ADP + H+ + UMP  (cytosol)
   Genes: REQ_RS06380
   KEGG R00964

14. ITP:uridine 5'-phosphotransferase (rxn00715_c0), EC 2.7.1.48
   ITP + Uridine <-> H+ + IDP + UMP  (cytosol)
   Genes: REQ_RS06380
   KEGG R00970

15. ITP:cytidine 5'-phosphotransferase (rxn00707_c0), EC 2.7.1.48
   ITP + Cytidine <-> CMP + H+ + IDP  (cytosol)
   Genes: REQ_RS12040
   KEGG R00962

16. ATP:UMP phosphotransferase (rxn00119_c0), EC 2.7.4.14, 2.7.4.22, 2.7.4.4
   ATP + H+ + UMP -> ADP + UDP  (cytosol)
   KEGG R00158

17. 5,10-Methylenetetrahydrofolate:dUMP C-methyltransferase (rxn01520_c0), EC 2.1.1.45
   5-10-Methylenetetrahydrofolate + dUMP -> dTMP + Dihydrofolate  (cytosol)
   Genes: REQ_RS05420
   KEGG R02101

18. Thymidylate 5'-phosphohydrolase (rxn01145_c0), EC 3.1.3.35, 3.1.3.5
   H2O + dTMP -> Phosphate + Thymidine  (cytosol)
   Genes: REQ_RS01290
   KEGG R01569

19. ATP:dTMP phosphotransferase (rxn01513_c0), EC 2.7.4.12, 2.7.4.13, 2.7.4.9
   ATP + H+ + dTMP <-> ADP + dTDP  (cytosol)
   Genes: REQ_RS16360
   KEGG R02094

20. ATP:dTDP phosphotransferase (rxn01512_c0), EC 2.7.4.6
   ATP + dTDP <-> ADP + TTP  (cytosol)
   Genes: REQ_RS14640
   KEGG R02093

21. ATP:dCMP phosphotransferase (rxn01219_c0), EC 2.7.4.14, 2.7.4.25
   ATP + H+ + dCMP <-> ADP + dCDP  (cytosol)
   Genes: REQ_RS12040
   KEGG R01665

22. NADPH:oxidized-thioredoxin oxidoreductase (rxn05289_c0), EC 1.6.4.5, 1.8.1.9
   NADPH + H+ + trdox <-> NADP + trdrd  (cytosol)
   Genes: REQ_RS20045 and REQ_RS03775 and REQ_RS03780 and REQ_RS21195 and REQ_RS23090
   KEGG R02016

23. 2'-Deoxyuridine 5'-diphosphate:oxidized-thioredoxin 2'-oxidoreductase (rxn06075_c0), EC 1.17.4.1
   UDP + trdrd -> H2O + dUDP + trdox  (cytosol)
   Genes: REQ_RS00715 and REQ_RS15660 and REQ_RS15665 and REQ_RS15670
   KEGG R02018

24. ATP:CDP phosphotransferase (rxn00409_c0), EC 2.7.4.6
   ATP + CDP <-> ADP + CTP  (cytosol)
   Genes: REQ_RS14640
   KEGG R00570

25. UTP:ammonia ligase(ADP-forming) (rxn00410_c0), EC 6.3.4.2
   ATP + NH3 + UTP <-> ADP + Phosphate + CTP + 2 H+  (cytosol)
   Genes: REQ_RS12075
   KEGG R00571

26. CTP aminohydrolase (rxn00407_c0), EC 3.5.4.13
   H2O + CTP + H+ -> NH3 + UTP  (cytosol)
   Genes: REQ_RS19945
   KEGG R00568

27. UTP:L-glutamine amido-ligase (ADP-forming) (rxn00412_c0), EC 6.3.4.2
   H2O + ATP + L-Glutamine + UTP -> ADP + Phosphate + L-Glutamate + CTP + 2 H+  (cytosol)
   Genes: REQ_RS12075
   KEGG R00573

28. UTP:cytidine 5'-phosphotransferase (rxn00368_c0), EC 2.7.1.48
   UTP + Cytidine <-> UDP + CMP + H+  (cytosol)
   Genes: REQ_RS06380
   KEGG R00516

29. ATP:UDP phosphotransferase (rxn00117_c0), EC 2.7.4.6
   ATP + UDP <-> ADP + UTP  (cytosol)
   Genes: REQ_RS14640
   KEGG R00156

30. 2'-Deoxycytidine 5'-monophosphate phosphohydrolase (rxn01218_c0), EC 3.1.3.-, 3.1.3.5
   H2O + dCMP -> Phosphate + Deoxycytidine  (cytosol)
   Genes: REQ_RS01290
   KEGG R01664

31. Orotidine-5'-phosphate:diphosphate phospho-alpha-D-ribosyl-transferase (rxn01362_c0), EC 2.4.2.10
   PRPP + Orotate -> PPi + H+ + Orotidylic acid  (cytosol)
   Genes: REQ_RS19595
   KEGG R01870

32. orotidine-5'-phosphate carboxy-lyase (UMP-forming) (rxn00710_c0), EC 4.1.1.23
   H+ + Orotidylic acid -> CO2 + UMP  (cytosol)
   Genes: REQ_RS10625
   KEGG R00965

33. (S)-Dihydroorotate amidohydrolase (rxn01465_c0), EC 3.5.2.3
   H2O + S-Dihydroorotate <-> H+ + N-Carbamoyl-L-aspartate  (cytosol)
   Genes: REQ_RS10605
   KEGG R01993

34. Cytidine-5'-monophosphate phosphohydrolase (rxn00363_c0), EC 3.1.3.5, 3.1.3.91
   H2O + CMP -> Phosphate + Cytidine  (cytosol)
   Genes: REQ_RS01290
   KEGG R00511

35. GTP:cytidine 5'-phosphotransferase (rxn00369_c0), EC 2.7.1.-, 2.7.1.48
   GTP + Cytidine <-> GDP + CMP + H+  (cytosol)
   Genes: REQ_RS06380
   KEGG R00517

36. ATP:cytidine 5'-phosphotransferase (rxn00365_c0), EC 2.7.1.-, 2.7.1.213, 2.7.1.48
   ATP + Cytidine <-> ADP + CMP + H+  (cytosol)
   Genes: REQ_RS06380
   KEGG R00513

37. P1,P4-bis(5'-uridyl)-tetraphosphate uridylohydrolase (rxn00714_c0), EC 3.6.1.17
   H2O + UppppU -> UTP + H+ + UMP  (cytosol)
   Genes: REQ_RS03895
   KEGG R00969

38. hydrogen-carbonate:L-glutamine amido-ligase (ADP-forming, carbamate-phosphorylating) (rxn00414_c0), EC 6.3.5.5
   H2O + 2 ATP + L-Glutamine + H2CO3 -> 2 ADP + Phosphate + L-Glutamate + 2 H+ + Carbamoylphosphate  (cytosol)
   Genes: REQ_RS10615 and REQ_RS10620
   KEGG R00575

39. Carbamoyl-phosphate:L-aspartate carbamoyltransferase (rxn01018_c0), EC 2.1.3.2
   L-Aspartate + Carbamoylphosphate -> Phosphate + H+ + N-Carbamoyl-L-aspartate  (cytosol)
   Genes: REQ_RS10600
   KEGG R01397

Genes: REQ_RS12040, REQ_RS14640, REQ_RS01290, REQ_RS10625, REQ_RS19595, REQ_RS10605, REQ_RS06380, REQ_RS09400, REQ_RS17430, REQ_RS06520, REQ_RS11335, REQ_RS04365, REQ_RS13520, REQ_RS16790, REQ_RS10595, REQ_RS12075, REQ_RS10600, REQ_RS03895, REQ_RS19945, REQ_RS10615, REQ_RS10620, REQ_RS15670, REQ_RS15660, REQ_RS15665, REQ_RS00715, REQ_RS16770, REQ_RS09930, REQ_RS16360, REQ_RS20045, REQ_RS03775, REQ_RS03780, REQ_RS21195, REQ_RS23090, REQ_RS05420